Vitamins and Cofactor Biosynthesis in an organism or community that the file does not name
Subsystem of SRR9205875.asm1 (Gibbons-Lab/2021_microbiome_course_data), a genome-scale metabolic model of an organism or community that the file does not name. It holds 7 reactions and 4 genes.
The model file names no subsystems; reactions are grouped by the subsystem or pathway that their identifiers have in BiGG, VMH, KEGG or MetaCyc, so a group may be only a fragment of its pathway.

reaction | equation | compartment | EC | gene rule | PMID
Adenosylcobinamide-phosphate synthase | Adenosyl-cobyric acid + 1-Aminopropan-2-ol + ATP → Adenosyl cobinamide + ADP + H+ + Phosphate | cytosol | 6.3.1.10 | k141_404_108 | -
Adenosylcobinamide-phosphate synthase | Adenosyl-cobyric acid + D-1-Aminopropan-2-ol O-phosphate + ATP → Adenosyl cobinamide phosphate + ADP + H+ + Phosphate | cytosol | 6.3.1.10 | k141_404_108 | -
Hydroxymethylpyrimidine kinase (CTP) | 4-Amino-5-hydroxymethyl-2-methylpyrimidine + CTP → 4-Amino-2-methyl-5-phosphomethylpyrimidine + CDP + H+ | cytosol | - | k141_683_43 | -
Hydroxymethylpyrimidine kinase (UTP) | 4-Amino-5-hydroxymethyl-2-methylpyrimidine + UTP → 4-Amino-2-methyl-5-phosphomethylpyrimidine + H+ + UDP | cytosol | - | k141_683_43 | -
Hydroxymethylpyrimidine kinase (GTP) | 4-Amino-5-hydroxymethyl-2-methylpyrimidine + GTP → 4-Amino-2-methyl-5-phosphomethylpyrimidine + GDP + H+ | cytosol | - | k141_683_43 | -
5,10-methylenetetrahydrofolate reductase (FADH2) | Flavin adenine dinucleotide reduced + H+ + 5,10-Methylenetetrahydrofolate → 5-Methyltetrahydrofolate + Flavin adenine dinucleotide oxidized | cytosol | 1.7.99.5 | k141_1455_33 | -
Phosphopantothenate-cysteine ligase | D-4'-Phosphopantothenate + CTP + L-Cysteine → N-((R)-4-Phosphopantothenoyl)-L-cysteine + CDP + H+ + Phosphate | cytosol | 6.3.2.5 | k141_404_20 | -